KBase model GCF_000005845.2: Propanoate metabolism
Organism: Escherichia coli str. K-12 substr. MG1655
14 reactions and 19 genes.
The model file names no subsystems; reactions are grouped by the subsystem or pathway that their identifiers have in BiGG, VMH, KEGG or MetaCyc, so a group may be only a fragment of its pathway.

1. (S)-methylmalonyl-CoA carboxy-lyase (propanoyl-CoA-forming), EC 4.1.1.41, 4.1.1.94, 7.2.4.3
   H+ + D-methylmalonyl-CoA → CO2 + Propionyl-CoA  (cytosol)
   Genes: scpB

2. propanoyl-CoA:oxaloacetate C-propanoyltransferase (thioester-hydrolysing, 1-carboxyethyl-forming), EC 2.3.3.5, 4.1.3.31
   H2O + Oxaloacetate + Propionyl-CoA → CoA + H+ + 2-Methylcitrate  (cytosol)
   Genes: prpC

3. 2-Hydroxybutane-1,2,3-tricarboxylate hydro-lyase, EC 4.2.1.79
   2-Methylcitrate ⇌ H2O + cis-2-Methylaconitate  (cytosol)
   Genes: prpD

4. (2S,3R)-3-Hydroxybutane-1,2,3-tricarboxylate hydro-lyase, EC 4.2.1.99
   Methylisocitrate ⇌ H2O + cis-2-Methylaconitate  (cytosol)
   Genes: acnA

5. propanoyl-CoA:formate C-propanoyltransferase, EC 2.3.1.-, 2.3.1.54
   CoA + 2-Oxobutyrate ⇌ Formate + Propionyl-CoA  (cytosol)
   Genes: (pflB and ybiW and pflD and tdcE) or tdcE

6. propanoyl-CoA:phosphate propanoyltransferase, EC 2.3.1.-, 2.3.1.222, 2.3.1.8
   Phosphate + Propionyl-CoA ⇌ CoA + Propionyl phosphate  (cytosol)
   Genes: pta

7. ATP:propanoate phosphotransferase, EC 2.7.2.1, 2.7.2.15
   ATP + Propionate ⇌ ADP + Propionyl phosphate  (cytosol)
   Genes: (tdcD and ackA) or tdcD

8. Propanoate:CoA ligase (ADP-forming), EC 6.2.1.13
   ATP + CoA + Propionate ⇌ ADP + Phosphate + Propionyl-CoA  (cytosol)
   Genes: prpE and acs

9. (2S,3R)-3-hydroxybutane-1,2,3-tricarboxylate pyruvate-lyase (succinate-forming), EC 4.1.3.30
   Methylisocitrate ⇌ Pyruvate + Succinate  (cytosol)
   Genes: prpB

10. glycerone-phosphate phosphate-lyase (methylglyoxal-forming), EC 4.2.3.3
   Glycerone-phosphate → Phosphate + 2-Oxopropanal  (cytosol)
   Genes: mgsA

11. ATP:propanoate adenylyltransferase, EC 6.2.1.1, 6.2.1.17
   PPi + Propionyladenylate → ATP + Propionate  (cytosol)
   Genes: acs

12. Propionyladenylate:CoA propionyltransferase, EC 6.2.1.1, 6.2.1.17
   CoA + Propionyladenylate → AMP + H+ + Propionyl-CoA  (cytosol)
   Genes: acs

13. Propane-1,2-diol:NAD+ oxidoreductase, EC 1.1.1.77
   NAD + 1,2-Propanediol ⇌ NADH + H+ + L-Lactaldehyde  (cytosol)
   Genes: fucO

14. Acetoacetyl-CoA:acetate CoA-transferase, EC 2.8.3.-, 2.8.3.8
   Acetate + Acetoacetyl-CoA ⇌ Acetyl-CoA + Acetoacetate  (cytosol)
   Genes: atoA and atoD and ydiF